Lactobacillus parafarraginis DSM 18390 = JCM 14109 (Tjmoutinho/Lactobacillus), a genome-scale metabolic model of Lentilactobacillus parafarraginis DSM 18390 = JCM 14109: subsystems with one or two reactions
The model file names no subsystems; reactions are grouped by the subsystem or pathway that their identifiers have in BiGG, VMH, KEGG or MetaCyc, so a group may be only a fragment of its pathway.

- H2O + Isochorismate → Pyruvate + 2,3-Dihydroxy-2,3-dihydrobenzoate in the cytosol. Isochorismate pyruvate-hydrolase (EC 3.3.2.1), encoded by 1423786_._4_._peg_._119.
Subsystem: Biosynthesis of siderophore group nonribosomal peptides

- NADP + (S)-3-Hydroxybutyryl-CoA ⇌ NADPH + H+ + Acetoacetyl-CoA in the cytosol. (S)-3-Hydroxybutanoyl-CoA:NADP+ oxidoreductase (EC 1.1.1.157), encoded by 1423786_._4_._peg_._970 or 1423786_._4_._peg_._970.
- H+ + 4-Carboxymuconolactone → CO2 + 3-oxoadipate-enol-lactone in the cytosol. 4-Carboxymuconolactone carboxy-lyase (EC 4.1.1.44), encoded by 1423786_._4_._peg_._2966.
Subsystem: Benzoate degradation

- H2O + NAD + trans-2-Methyl-5-isopropylhexa-2,5-dienal ⇌ NADH + 2 H+ + trans-2-Methyl-5-isopropylhexa-2,5-dienoic acid in the cytosol. trans-2-Methyl-5-isopropylhexa-2,5-dienal dehydrogenase (EC 1.2.1.-), encoded by 1423786_._4_._peg_._1568.
- H2O + NAD + cis-2-Methyl-5-isopropylhexa-2,5-dienal ⇌ NADH + 2 H+ + cis-2-Methyl-5-isopropylhexa-2,5-dienoic acid in the cytosol. cis-2-Methyl-5-isopropylhexa-2,5-dienal dehydrogenase (EC 1.2.1.-), encoded by 1423786_._4_._peg_._1568.
Subsystem: Limonene and pinene degradation

- S-Ribosylhomocysteine → Homocysteine + 4-5-dihydroxy-2-3-pentanedione in the cytosol. S-ribosylhomocysteine lyase (EC 4.4.1.21), encoded by 1423786_._4_._peg_._1052.
Subsystem: S-adenosyl-L-methionine cycle I

- Putrescine + Spermidine ⇌ 1,3-Propanediamine + Homospermidine in the cytosol. Spermidine:putrescine 4-aminobutyltransferase (propane-1,3-diamine-forming) (EC 2.5.1.44, 2.5.1.45), encoded by 1423786_._4_._peg_._2162.
Subsystem: homospermidine biosynthesis

- D-Arabinose5-phosphate ⇌ D-Ribulose5-phosphate in the cytosol. D-arabinose-5-phosphate aldose-ketose-isomerase (EC 5.3.1.13), encoded by 1423786_._4_._peg_._2096.
Subsystem: superpathway of (Kdo)2-lipid A biosynthesis

- H2O + PPi → 2 Phosphate + H+ in the cytosol. diphosphate phosphohydrolase (EC 3.6.1.1), encoded by 1423786_._4_._peg_._3032.
Subsystem: (aminomethyl)phosphonate degradation

- 2 Putrescine ⇌ NH3 + Homospermidine in the cytosol. Putrescine:putrescine 4-aminobutyltransferase (ammonia-forming) (EC 2.5.1.44), encoded by 1423786_._4_._peg_._2162.
Subsystem: Tropane, piperidine and pyridine alkaloid biosynthesis

- D-Mucic acid → H2O + 5-Dehydro-4-deoxy-D-glucarate in the cytosol. galactarate hydro-lyase (5-dehydro-4-deoxy-D-glucarate-forming) (EC 4.2.1.42), encoded by 1423786_._4_._peg_._2157.
- Phosphate + H+ + GDP-L-galactose ⇌ GDP + L-Galactose 1-phosphate in the cytosol. rxn07493 (EC 2.7.7.-, 2.7.7.69), encoded by 1423786_._4_._peg_._1352.
Subsystem: Ascorbate and aldarate metabolism

- ATP + Acetate ⇌ ADP + Acetylphosphate in the cytosol. ATP:acetate phosphotransferase (EC 2.7.2.1, 2.7.2.15), encoded by 1423786_._4_._peg_._1905 or 1423786_._4_._peg_._2084.
- Phosphate + Acetyl-CoA ⇌ CoA + Acetylphosphate in the cytosol. acetyl-CoA:phosphate acetyltransferase (EC 2.3.1.8), encoded by 1423786_._4_._peg_._1696.
Subsystem: Taurine and hypotaurine metabolism

- NAD + 2-Deoxy-D-gluconate ⇌ NADH + H+ + 3-Dehydro-2-deoxy-D-gluconate in the cytosol. 2-deoxy-D-gluconate 3-dehydrogenase (EC 1.1.1.125), encoded by 1423786_._4_._peg_._1711 or 1423786_._4_._peg_._2095.
Subsystem: 2-deoxy-D-glucose 6-phosphate degradation

- H2O + Inositol 1-phosphate → Phosphate + L-Inositol in the cytosol. 1D-myo-Inositol 1-phosphate phosphohydrolase (EC 3.1.3.25), encoded by 1423786_._4_._peg_._456.
- H2O + Inositol 4-phosphate → Phosphate + L-Inositol in the cytosol. 1D-myo-Inositol 4-phosphate phosphohydrolase (EC 3.1.3.25), encoded by 1423786_._4_._peg_._456.
Subsystem: Inositol phosphate metabolism

- H2O + NAD + beta-Alanopine ⇌ NADH + Pyruvate + H+ + beta-Alanine in the cytosol. N-(D-1-carboxyethyl)-beta-alanine:NAD+ oxidoreductase (beta-alanine-forming) (EC 1.5.1.26), encoded by 1423786_._4_._peg_._1349.
Subsystem: pyruvate fermentation to opines

- H2O + 2 H+ + Citrulline ⇌ CO2 + NH3 + Ornithine in the cytosol. L-Citrulline N5-carbamoyldihydrolase (EC 3.5.1.20), encoded by 1423786_._4_._peg_._2541.
Subsystem: L-proline biosynthesis II (from arginine)

- UDP-N-acetyl-D-mannosamine + Undecaprenyl diphospho N-acetyl-glucosamine ⇌ UDP + N-Acetyl-beta-D-mannosaminyl-1,4-N-acetyl-D- glucosaminyldiphosphoundecaprenol in the cytosol. UDP-N-acetyl-D-mannosamine:N-acetyl-beta-D-glucosaminyldiphosphoundecaprenol beta-1,4-N-acetylmannosaminyltransferase (EC 2.4.1.187), encoded by 1423786_._4_._peg_._2222.
Subsystem: poly(ribitol phosphate) wall teichoic acid biosynthesis I (B. subtilis)

- S-Adenosyl-L-methionine + Cycloartenol ⇌ S-Adenosyl-homocysteine + H+ + 24-Methylenecycloartanol in the cytosol. rxn07312 (EC 2.1.1.41), encoded by 1423786_._4_._peg_._1350.
- S-Adenosyl-L-methionine + Zymosterol ⇌ S-Adenosyl-homocysteine + H+ + Fecosterol in the cytosol. S-Adenosyl-L-methionine:zymosterol C-methyltransferase (EC 2.1.1.41), encoded by 1423786_._4_._peg_._1350.
Subsystem: Steroid biosynthesis

- H2O + Sphingomyelin ⇌ H+ + Ceramide + Phosphocholine in the cytosol. Sphingomyelin cholinephosphohydrolase (EC 3.1.4.12), encoded by 1423786_._4_._peg_._1095.
- Neu5Ac + Cerebroside ⇌ H2O + GM4 in the cytosol. Acylneuraminyl hydrolase (EC 3.2.1.18), encoded by 1423786_._4_._peg_._2550.
Subsystem: Sphingolipid metabolism

- 2 Sucrose ⇌ D-Glucose + 1F-beta-D-Fructosylsucrose in the cytosol. sucrose:sucrose 1'-beta-D-fructosyltransferase (EC 2.4.1.99), encoded by 1423786_._4_._peg_._1490 or 1423786_._4_._peg_._2221.
Subsystem: fructan biosynthesis

- Glycerol [cytosol] ⇌ Glycerol [extracellular]. glycerol transport in/out via diffusion reversible, encoded by 1423786_._4_._peg_._1240.
Subsystem: glycerol degradation I

- ATP + Dephospho-CoA ⇌ Adenine + 2'-(5''-triphosphoribosyl)-3'-dephospho-CoA in the cytosol. ATP:3'-dephospho-CoA 5-triphosphoribosyltransferase (EC 2.4.2.52, 2.7.8.25), encoded by 1423786_._4_._peg_._1664.
Subsystem: citrate lyase activation

- L-Arginine + Glyceraldehyde3-phosphate ⇌ Phosphate + H+ + L-N2-(2-Carboxyethyl)arginine in the cytosol. rxn03762 (EC 2.5.1.66), encoded by 1423786_._4_._peg_._1654 or 1423786_._4_._peg_._2913.
Subsystem: Clavulanic acid biosynthesis

- NADP + 3-Hydroxybutanoyl-CoA ⇌ NADPH + 2 H+ + Acetoacetyl-CoA in the cytosol. (S)-3-Hydroxybutanoyl-CoA:NADP+ oxidoreductase (EC 1.1.1.157, 1.1.1.36), encoded by 1423786_._4_._peg_._970.
Subsystem: acetyl-CoA fermentation to butanoate II

- H2O + Acetyl-CoA + Acetoacetyl-CoA → CoA + H+ + HMG-CoA in the cytosol. acetyl-CoA:acetoacetyl-CoA C-acetyltransferase (thioester-hydrolysing, carboxymethyl-forming) (EC 2.3.3.10, 4.1.3.5), encoded by 1423786_._4_._peg_._1914.
Subsystem: Synthesis and degradation of ketone bodies

- D-Glucose [extracellular] + H+ [extracellular] ⇌ D-Glucose [cytosol] + H+ [cytosol]. D-glucose transport in via proton symport, encoded by 1423786_._4_._peg_._1389.
Subsystem: 1,3-propanediol biosynthesis (engineered)

- 2 GSH + 15(S)-HPETE ⇌ H2O + Oxidized glutathione + 15(S)-HETE in the cytosol. Glutathione: 15-HPETE oxidoreductase (EC 1.11.1.9), encoded by 1423786_._4_._peg_._753.
- 2 GSH + 5(S)-HPETE ⇌ H2O + Oxidized glutathione + 5-HETE in the cytosol. Glutathione: 5-HPETE oxidoreductase (EC 1.11.1.9), encoded by 1423786_._4_._peg_._753.
Subsystem: Arachidonic acid metabolism

- ATP + Lipoate ⇌ PPi + Lipoyl-AMP in the cytosol. ATP:lipoate adenylyltransferase (EC 2.7.7.63), encoded by 1423786_._4_._peg_._154 or 1423786_._4_._peg_._1792 or 1423786_._4_._peg_._2132 or 1423786_._4_._peg_._2485 or 1423786_._4_._peg_._760.
Subsystem: Lipoic acid metabolism

- UDP-galactose + Undecaprenylphosphate ⇌ UMP + alpha-D-Galactosyl-diphosphoundecaprenol in the cytosol. UDP galactose:undecaprenyl-phosphate galactose phosphotransferase (EC 2.7.8.6), encoded by 1423786_._4_._peg_._2657.
Subsystem: succinoglycan biosynthesis

- H2O + NAD + 1-Hydroxy-2-naphthaldehyde ⇌ NADH + 2 H+ + 1-Hydroxy-2-naphthoate in the cytosol. rxn03921 (EC 1.2.1.-), encoded by 1423786_._4_._peg_._1568.
- H2O + NAD + o-Formylbenzoic acid ⇌ NADH + 2 H+ + Phthalate in the cytosol. 2-formylbenzoate:NAD+ oxidoreductase (EC 1.2.1.78), encoded by 1423786_._4_._peg_._1568.
Subsystem: Polycyclic aromatic hydrocarbon degradation

- 2-Oxo-6-aminocaproate → H2O + H+ + delta1-Piperideine-2-carboxylate in the cytosol. 6-Amino-2-oxohexanoate cyclation, no gene assigned.
Subsystem: Lysine degradation

- NAD + trans-3-Chloro-2-propene-1-ol ⇌ NADH + H+ + 3-Chloroallyl aldehyde in the cytosol. trans-3-Chloro-2-propene-1-ol:NAD+ oxidoreductase (EC 1.1.1.1), encoded by 1423786_._4_._peg_._1172 or 1423786_._4_._peg_._1253 or 1423786_._4_._peg_._2146 or 1423786_._4_._peg_._2585 or 1423786_._4_._peg_._2640 or 1423786_._4_._peg_._997.
- NAD + cis-3-Chloro-2-propene-1-ol ⇌ NADH + H+ + cis-3-Chloroallyl aldehyde in the cytosol. cis-3-Chloro-2-propene-1-ol:NAD+ oxidoreductase (EC 1.1.1.1), encoded by 1423786_._4_._peg_._1172 or 1423786_._4_._peg_._1253 or 1423786_._4_._peg_._2146 or 1423786_._4_._peg_._2585 or 1423786_._4_._peg_._2640 or 1423786_._4_._peg_._997.
Subsystem: Chloroalkane and chloroalkene degradation

- S-Adenosyl-L-methionine + Apigenin ⇌ S-Adenosyl-homocysteine + H+ + Acacetin in the cytosol. S-Adenosyl-L-methionine:5,7,4'-trihydroxyflavone 4'-O-methyltransferase (EC 2.1.1.75), encoded by 1423786_._4_._peg_._1819.
Subsystem: Flavone and flavonol biosynthesis

- H2O + Sedoheptulose 1,7-bisphosphate → Phosphate + Sedoheptulose7-phosphate in the cytosol. Sedoheptulose 1,7-bisphosphate 1-phosphohydrolase (EC 3.1.3.11, 3.1.3.37), encoded by 1423786_._4_._peg_._676.
- Phosphate + D-fructose-6-phosphate → H2O + Acetylphosphate + D-Erythrose4-phosphate in the cytosol. D-fructose-6-phosphate D-erythrose-4-phosphate-lyase (adding phosphate; acetyl-phosphate-forming) (EC 4.1.2.22), encoded by 1423786_._4_._peg_._2139 or 1423786_._4_._peg_._2974.
Subsystem: Carbon fixation in photosynthetic organisms

- Isopentenyldiphosphate + Farnesyldiphosphate → PPi + H+ + trans,trans,cis-Geranylgeranyl diphosphate in the cytosol. Farnesyl diphosphate:Isopentenyl diphosphate farnesyl cistransferase (EC 2.5.1.-), encoded by 1423786_._4_._peg_._853.
Subsystem: rubber biosynthesis

- H2O + NADP + Nitrite ⇌ NADPH + H+ + Nitrate in the cytosol. nitrite:NADP+ oxidoreductase (EC 1.7.1.2, 1.7.1.3), encoded by 1423786_._4_._peg_._1124.
Subsystem: Nitrogen metabolism

- DMAPP + Leachianone G ⇌ PPi + H+ + Sophoraflavanone G in the cytosol. dimethylallyl-diphosphate:leachianone-G 2''-dimethylallyltransferase (EC 2.5.1.71), encoded by 1423786_._4_._peg_._3092.
Subsystem: sophoraflavanone G biosynthesis

- NAD + 6-Phospho-D-gluconate ⇌ NADH + CO2 + D-Ribulose5-phosphate in the cytosol. rxn11040 (EC 1.1.1.343, 1.1.1.44), encoded by 1423786_._4_._peg_._1538 or 1423786_._4_._peg_._2643.
Subsystem: heterolactic fermentation

- ADP [cytosol] + Phosphate [cytosol] + 4 H+ [extracellular] ⇌ H2O [cytosol] + ATP [cytosol] + 3 H+ [cytosol]. F(1)-ATPase (EC 3.6.3.14, 7.1.2.2), encoded by 1423786_._4_._peg_._1656 and 1423786_._4_._peg_._1657 and 1423786_._4_._peg_._1658 and 1423786_._4_._peg_._1659.
Subsystem: ATP biosynthesis

- L-Alanine ⇌ D-Alanine in the cytosol. alanine racemase (EC 5.1.1.1), encoded by 1423786_._4_._peg_._2904 or (1423786_._4_._peg_._1627 or 1423786_._4_._peg_._2854).
- ATP + 2 D-Alanine → ADP + Phosphate + H+ + Ala-Ala in the cytosol. D-AlanineD-Alanine ligase (ADP-forming) (EC 6.3.2.4), no gene assigned.
Subsystem: D-Alanine metabolism

- H2O + O2 + Cyclohexanamine ⇌ NH3 + H2O2 + Cyclohexanone in the cytosol. Cyclohexylamine:oxygen oxidoreductase (deaminating) (EC 1.4.3.12), encoded by 1423786_._4_._peg_._1981.
Subsystem: Caprolactam degradation

- CTP + KDO → PPi + H+ + CMP-KDO in the cytosol. CTP:3-deoxy-D-manno-octulosonate cytidylyltransferase (EC 2.7.7.38), encoded by 1423786_._4_._peg_._854.
Subsystem: Lipopolysaccharide biosynthesis

- D-Lactate + Ubiquinone-8 → Pyruvate + Ubiquinol-8 in the cytosol. D-lactate dehydrogenase (EC 1.1.-.-, 1.1.2.4, 1.1.5.-), encoded by 1423786_._4_._peg_._1236 or 1423786_._4_._peg_._1921 or 1423786_._4_._peg_._2058 or 1423786_._4_._peg_._747.
Subsystem: superpathway of methylglyoxal degradation

- H2O + 2'-Hydroxybiphenyl-2-sulfinate ⇌ Sulfite + 2-Biphenylol in the cytosol. 2'-hydroxybiphenyl-2-sulfinate sulfohydrolase (EC 3.13.1.3), encoded by 1423786_._4_._peg_._1534 or 1423786_._4_._peg_._1997 or 1423786_._4_._peg_._305.
Subsystem: dibenzothiophene desulfurization

- NAD + (Hydroxymethylphenyl)succinyl-CoA ⇌ NADH + H+ + Benzoylsuccinyl-CoA in the cytosol. (3S)-3-Hydroxyacyl-CoA:NAD+ oxidoreductase (EC 1.1.1.35), encoded by 1423786_._4_._peg_._970.
Subsystem: Toluene degradation

- Violaxanthin ⇌ Neoxanthin in the cytosol. violaxanthin-neoxanthin isomerase (epoxide-opening) (EC 5.3.99.9), encoded by 1423786_._4_._peg_._1469 or 1423786_._4_._peg_._2207 or 1423786_._4_._peg_._2757.
- 9'-cis-Neoxanthin ⇌ 9-cis-Violaxanthin in the cytosol. violaxanthin-neoxanthin isomerase (epoxide-opening) (EC 5.3.99.9), encoded by 1423786_._4_._peg_._1469 or 1423786_._4_._peg_._2207 or 1423786_._4_._peg_._2757.
Subsystem: Carotenoid biosynthesis

- (Z)-Phenylacetaldehyde oxime ⇌ H2O + Benzyl cyanide in the cytosol. (Z)-phenylacetaldehyde-oxime hydro-lyase (EC 4.99.1.7), encoded by 1423786_._4_._peg_._2904.
Subsystem: Cyanoamino acid metabolism

- NADH + H+ + Chloral hydrate ⇌ H2O + NAD + Trichloroethanol in the cytosol. Trichloroethanol:NAD+ oxidoreductase (EC 1.1.1.1), encoded by 1423786_._4_._peg_._1172 or 1423786_._4_._peg_._1253 or 1423786_._4_._peg_._2146 or 1423786_._4_._peg_._2585 or 1423786_._4_._peg_._2640 or 1423786_._4_._peg_._997.
Subsystem: Metabolism of xenobiotics by cytochrome P450

- CMP-N-acetylneuraminate + GM3 ⇌ CMP + H+ + GD3 in the cytosol. CMP-N-acetylneuraminate:alpha-N-acetylneuraminyl-2,3-beta-D-galactoside alpha-2,8-N-acetylneuraminyltransferase (EC 2.4.99.8), encoded by 1423786_._4_._peg_._3075.
Subsystem: Glycosphingolipid biosynthesis - ganglio series

- Homocysteine + S-Methyl-L-methionine ⇌ 2 L-Methionine + H+ in the cytosol. S-methylmethionine homocysteine transmethylase (EC 2.1.1.10), encoded by 1423786_._4_._peg_._984.
Subsystem: L-methionine salvage from L-homocysteine

- ATP + DMAPP ⇌ PPi + H+ + Isopentenyl-ATP in the cytosol. 2-Isopentenyl-diphosphate:ATP delta2-isopentenyltransferase (EC 2.5.1.-, 2.5.1.112), encoded by 1423786_._4_._peg_._2368.
- ADP + DMAPP ⇌ PPi + H+ + Isopentenyl-ADP in the cytosol. 2-Isopentenyl-diphosphate:ADP delta2-isopentenyltransferase (EC 2.5.1.-, 2.5.1.112), encoded by 1423786_._4_._peg_._2368.
Subsystem: Zeatin biosynthesis

- NADPH + H+ + N2-Acetyl-L-aminoadipyl-delta-phosphate → NADP + Phosphate + N2-Acetyl-L-aminoadipate semialdehyde in the cytosol. rxn04658 (EC 1.2.1.-), encoded by 1423786_._4_._peg_._1568.
Subsystem: L-lysine biosynthesis V

- Farnesyldiphosphate ⇌ PPi + H+ + alpha-Farnesene in the cytosol. (2E,6E)-farnesyl-diphosphate lyase [(3E,6E)-alpha-farnesene-forming] (EC 4.2.3.46), encoded by 1423786_._4_._peg_._1383.
Subsystem: Sesquiterpenoid and triterpenoid biosynthesis

- NAD + CoA + 2-Oxoglutarate ⇌ NADH + CO2 + Succinyl-CoA in the cytosol. 2-Oxoglutarate dehydrogenase complex (EC 1.2.1.M9, 1.2.4.2, 1.8.1.4), encoded by 1423786_._4_._peg_._912 or 1423786_._4_._peg_._913.
Subsystem: superpathway of cytosolic glycolysis (plants), pyruvate dehydrogenase and TCA cycle

- PRPP + 5-FU ⇌ PPi + 5-Fluorouridine monophosphate in the cytosol. 5-fluorouridine monophosphate:diphosphate phospho-alpha-D-ribosyl-transferase (EC 2.4.2.10), encoded by 1423786_._4_._peg_._240.
- H2O + H+ + 5'-Deoxy-5-fluorocytidine ⇌ NH3 + Doxifluridine in the cytosol. 5'-deoxy-5-fluorocytidine aminohydrolase (EC 3.5.4.5), encoded by 1423786_._4_._peg_._3078.
Subsystem: Drug metabolism - other enzymes

- H2O + Acrylamide → NH3 + Acrylate in the cytosol. AMID5 (EC 3.5.1.4), encoded by 1423786_._4_._peg_._1934.
Subsystem: Styrene degradation

- CO2 + 2-Oxobutyrate ⇌ H+ + Methyloxaloacetate in the cytosol. methyloxaloacetate carboxy-lyase (2-oxobutanoate-forming) (EC 4.1.1.3), encoded by 1423786_._4_._peg_._1332.
Subsystem: C5-Branched dibasic acid metabolism

- O2 + 2 p-hydroxyphenylpyruvate ⇌ 2 CO2 + 2 4-Hydroxyphenylacetate in the cytosol. 4-Hydroxyphenylpyruvate:oxygen oxidoreductase (decarboxylating) (EC 1.2.3.13), encoded by 1423786_._4_._peg_._2588 or 1423786_._4_._peg_._2600 or 1423786_._4_._peg_._599 or 1423786_._4_._peg_._813 or 1423786_._4_._peg_._948.
- NAD + 3,4-Dihydroxyphenylethyleneglycol ⇌ NADH + H+ + 3,4-Dihydroxymandelaldehyde in the cytosol. 3,4-Dihydroxyphenylethyleneglycol:NAD+ oxidoreductase (EC 1.1.1.1), encoded by 1423786_._4_._peg_._1172 or 1423786_._4_._peg_._1253 or 1423786_._4_._peg_._2146 or 1423786_._4_._peg_._2585 or 1423786_._4_._peg_._2640 or 1423786_._4_._peg_._997.
Subsystem: Tyrosine metabolism

- ATP + Sedoheptulose7-phosphate ⇌ ADP + H+ + Sedoheptulose 1,7-bisphosphate in the cytosol. ATP:Sedoheptulose 7-phosphate 1-phosphotransferase (EC 2.7.1.11), encoded by 1423786_._4_._peg_._109 or 1423786_._4_._peg_._2637.
Subsystem: sedoheptulose bisphosphate bypass

- NADP + D-glucose-6-phosphate ⇌ NADPH + H+ + 6-phospho-D-glucono-1-5-lactone in the cytosol. D-glucose-6-phosphate:NADP+ 1-oxidoreductase (EC 1.1.1.363, 1.1.1.49), encoded by 1423786_._4_._peg_._2645.
Subsystem: pentose phosphate pathway (oxidative branch) I

- D-Arabinonate ⇌ H2O + 2-Dehydro-3-deoxy-D-xylonate in the cytosol. D-Arabinonate hydro-lyase (EC 4.2.1.5), encoded by 1423786_._4_._peg_._1366 or 1423786_._4_._peg_._2282.
Subsystem: superpathway of pentose and pentitol degradation

- UDP-N-acetylglucosamine + Undecaprenylphosphate → UMP + Undecaprenyl diphospho N-acetyl-glucosamine in the cytosol. UDP-N-acetyl-D-glucosamine:undecaprenyl-phosphate N-acetyl-D-glucosamine phosphotransferase (EC 2.7.8.33), no gene assigned.
Subsystem: enterobacterial common antigen biosynthesis

- NAD + CoA + 4MOP → NADH + CO2 + Isovaleryl-CoA in the cytosol. 4-methyl-2-oxopentanoate:NAD+ oxidoreductase (CoA-mehtylpropanoylating) (EC 1.2.1.25), no gene assigned.
Subsystem: L-leucine degradation I

- NAD + CoA + 3MOP → NADH + CO2 + 2-Methylbutyryl-CoA in the cytosol. (S)-3-methyl-2-oxopentanoate:NAD+ 2-oxidoreductase (CoA-methylbutanoylating) (EC 1.2.1.-, 1.2.1.25), no gene assigned.
Subsystem: L-isoleucine degradation I

- NADPH + H+ + 2-Aceto-2-hydroxybutanoate → NADP + 2,3-Dihydroxy-3-methylvalerate in the cytosol. ketol-acid reductoisomerase (2-Acetolactate) (EC 1.1.1.86), no gene assigned.
Subsystem: superpathway of branched chain amino acid biosynthesis